Cardiolipin Biosynthesis CL(22:5(7Z,10Z,13Z,16Z,19Z)/14:0/18:4(6Z,9Z,12Z,15Z)/18:4(6Z,9Z,12Z,15Z)) (SMP0308554)

Organism: Mus musculus
Category: Metabolite Pathway / Metabolic

Summary:
Cardiolipin (CL) is an important component of the inner mitochondrial membrane where it constitutes about 20% of the total lipid composition. It is essential for the optimal function of numerous enzymes that are involved in mitochondrial energy metabolism (Wikipedia). Cardiolipin biosynthesis occurs mainly in the mitochondria, but there also exists an alternative synthesis route for CDP-diacylglycerol that takes place in the endoplasmic reticulum. This second route may supplement this pathway. All membrane-localized enzymes are coloured dark green in the image. First, dihydroxyacetone phosphate (or glycerone phosphate) from glycolysis is used by the cytosolic enzyme glycerol-3-phosphate dehydrogenase [NAD(+)] to synthesize sn-glycerol 3-phosphate. Second, the mitochondrial outer membrane enzyme glycerol-3-phosphate acyltransferase esterifies an acyl-group to the sn-1 position of sn-glycerol 3-phosphate to form 1-acyl-sn-glycerol 3-phosphate (lysophosphatidic acid or LPA). Third, the enzyme 1-acyl-sn-glycerol-3-phosphate acyltransferase converts LPA into phosphatidic acid (PA or 1,2-diacyl-sn-glycerol 3-phosphate) by esterifying an acyl-group to the sn-2 position of the glycerol backbone. PA is then transferred to the inner mitochondrial membrane to continue cardiolipin synthesis. Fourth, magnesium-dependent phosphatidate cytidylyltransferase catalyzes the conversion of PA into CDP-diacylglycerol. Fifth, CDP-diacylglycerol--glycerol-3-phosphate 3-phosphatidyltransferase synthesizes phosphatidylglycerophosphate (PGP). Sixth, phosphatidylglycerophosphatase and protein-tyrosine phosphatase dephosphorylates PGP to form phosphatidylglycerol (PG). Last, cardiolipin synthase catalyzes the synthesis of cardiolipin by transferring a phosphatidyl group from a second CDP-diacylglycerol to PG. It requires a divalent metal cation cofactor.

Reactions among these elements:
1. Dihydroxyacetone phosphate + NADH => Glycerol 3-phosphate + NAD; catalysed by Glycerol-3-phosphate dehydrogenase [NAD(+)], cytoplasmic (Gpd1)
2. Clupanodonoyl-CoA + Glycerol 3-phosphate => Coenzyme A + LysoPA(22:5(7Z,10Z,13Z,16Z,19Z)/0:0); catalysed by Glycerol-3-phosphate acyltransferase (Gpam)

Proteins:
Glycerol-3-phosphate dehydrogenase [NAD(+)], cytoplasmic (Gpd1, P13707); Glycerol-3-phosphate dehydrogenase [NAD(+)], cytoplasmic (Gpd1, Q5DTS5); 1-Acyl-sn-glycerol-3-phosphate acyltransferase epsilon (Agpat5, Q9D1E8); 1-acyl-sn-glycerol-3-phosphate acyltransferase epsilon (Agpat5, Q8CGN6); Phosphatidate cytidylyltransferase 2 (Cds2, Q99L43); Phosphatidate cytidylyltransferase 2 (Cds2, Q6NSU1); CDP-diacylglycerol--glycerol-3-phosphate 3-phosphatidyltransferase, mitochondrial (Pgs1, Q8BHF7); CDP-diacylglycerol--glycerol-3-phosphate 3-phosphatidyltransferase, mitochondrial (Pgs1, Q8R4R7); Phosphatidylglycerophosphatase and protein-tyrosine phosphatase 1 (Ptpmt1, Q66GT5); Phosphatidylglycerophosphatase and protein-tyrosine phosphatase 1 (Ptpmt1, Q9D622); Glycerol-3-phosphate acyltransferase; Cardiolipin synthase

Genes in the diagram:
Gpam, Crls1

Metabolites:
Clupanodonoyl-CoA; Coenzyme A; Cytidine monophosphate; Cytidine triphosphate; Dihydroxyacetone phosphate; Glycerol 3-phosphate; Hydrogen Ion; LysoPA(22:5(7Z,10Z,13Z,16Z,19Z)/0:0); NAD; NADH; PA(22:5(7Z,10Z,13Z,16Z,19Z)/14:0); PG(16:0/16:0); Phosphate; Pyrophosphate; Tetradecanoyl-CoA ; Water

References:
PMID 3027100, PMID 3755721, PMID 3015943, PMID 1721057, PMID 16682971, PMID 16141072